# Biosynthesis of secondary metabolites - Rhodoferax sp. WC2427 (part 1 of 2)
KEGG pathway rhof01110
Organism: Rhodoferax sp. WC2427 (Prokaryotes > Bacteria > Betaproteobacteria > Rhodoferax)
Genes are placed on KEGG's reference pathway by orthology. The organism may not use every step.
Class: Pathway map

Valine/isoleucine biosynthesis, pyruvate => valine / 2-oxobutanoate => isoleucine (module M00019, complete in this genome)
1) Pyruvate <=> (S)-2-Acetolactate. (S)-2-Acetolactate + CO2 <=> 2 Pyruvate (R00226, EC 2.2.1.6). Catalysed by acetolactate synthase I/II/III large subunit: AB3G31_13060, AB3G31_17270; acetolactate synthase I/III small subunit: ilvN (AB3G31_13055).
2) (S)-2-Acetolactate <=> 3-Hydroxy-3-methyl-2-oxobutanoic acid (R05071, EC 1.1.1.86). Catalysed by ketol-acid reductoisomerase: ilvC (AB3G31_13050).
3) 3-Hydroxy-3-methyl-2-oxobutanoic acid <=> (R)-2,3-Dihydroxy-3-methylbutanoate. (R)-2,3-Dihydroxy-3-methylbutanoate + NADP+ <=> 3-Hydroxy-3-methyl-2-oxobutanoic acid + NADPH + H+ (R04440, EC 1.1.1.86). Catalysed by ketol-acid reductoisomerase: ilvC.
Alternative to steps 2-3: (S)-2-Acetolactate => (R)-2,3-Dihydroxy-3-methylbutanoate. (R)-2,3-Dihydroxy-3-methylbutanoate + NADP+ <=> (S)-2-Acetolactate + NADPH + H+ (R04439, EC 1.1.1.86). Catalysed by ketol-acid reductoisomerase: ilvC.
4) (R)-2,3-Dihydroxy-3-methylbutanoate <=> 3-Methyl-2-oxobutanoic acid. (R)-2,3-Dihydroxy-3-methylbutanoate <=> 3-Methyl-2-oxobutanoic acid + H2O (R04441, EC 4.2.1.9). Catalysed by dihydroxy-acid dehydratase: ilvD (AB3G31_14275).
5) 3-Methyl-2-oxobutanoic acid <=> L-Valine. L-Valine + 2-Oxoglutarate <=> 3-Methyl-2-oxobutanoic acid + L-Glutamate (R01214, EC 2.6.1.42). Catalysed by branched-chain amino acid aminotransferase: AB3G31_00825.
6) New starting compound: 2-Oxobutanoate <=> (S)-2-Aceto-2-hydroxybutanoate. Pyruvate + 2-Oxobutanoate <=> (S)-2-Aceto-2-hydroxybutanoate + CO2 (R08648, EC 2.2.1.6). Catalysed by acetolactate synthase I/II/III large subunit: AB3G31_13060, AB3G31_17270; acetolactate synthase I/III small subunit: ilvN.
7) (S)-2-Aceto-2-hydroxybutanoate <=> (R)-3-Hydroxy-3-methyl-2-oxopentanoate (R05069, EC 1.1.1.86). Catalysed by ketol-acid reductoisomerase: ilvC.
8) (R)-3-Hydroxy-3-methyl-2-oxopentanoate <=> (R)-2,3-Dihydroxy-3-methylpentanoate. (R)-2,3-Dihydroxy-3-methylpentanoate + NADP+ <=> (R)-3-Hydroxy-3-methyl-2-oxopentanoate + NADPH + H+ (R05068, EC 1.1.1.86). Catalysed by ketol-acid reductoisomerase: ilvC.
9) (R)-2,3-Dihydroxy-3-methylpentanoate <=> (S)-3-Methyl-2-oxopentanoic acid. (R)-2,3-Dihydroxy-3-methylpentanoate <=> (S)-3-Methyl-2-oxopentanoic acid + H2O (R05070, EC 4.2.1.9). Catalysed by dihydroxy-acid dehydratase: ilvD.
10) (S)-3-Methyl-2-oxopentanoic acid <=> L-Isoleucine. L-Isoleucine + 2-Oxoglutarate <=> (S)-3-Methyl-2-oxopentanoic acid + L-Glutamate (R02199, EC 2.6.1.42). Catalysed by branched-chain amino acid aminotransferase: AB3G31_00825.

Heme biosynthesis, plants and bacteria, glutamate => heme (module M00121, complete in this genome)
1) L-Glutamate <=> L-Glutamyl-tRNA(Glu). tRNA(Glu) + L-Glutamate + ATP <=> L-Glutamyl-tRNA(Glu) + Diphosphate + AMP (R05578, EC 6.1.1.17). Catalysed by glutamyl-tRNA synthetase: gltX (AB3G31_04065).
2) L-Glutamyl-tRNA(Glu) <=> (S)-4-Amino-5-oxopentanoate. L-Glutamyl-tRNA(Glu) + NADPH + H+ <=> (S)-4-Amino-5-oxopentanoate + tRNA(Glu) + NADP+ (R04109, EC 1.2.1.70). Catalysed by glutamyl-tRNA reductase: hemA (AB3G31_17370).
3) (S)-4-Amino-5-oxopentanoate <=> 5-Aminolevulinate. 5-Aminolevulinate <=> (S)-4-Amino-5-oxopentanoate (R02272, EC 5.4.3.8). Catalysed by glutamate-1-semialdehyde 2,1-aminomutase: AB3G31_13530, hemL (AB3G31_18320).
4) 5-Aminolevulinate <=> Porphobilinogen. 2 5-Aminolevulinate <=> Porphobilinogen + 2 H2O (R00036, EC 4.2.1.24). Catalysed by porphobilinogen synthase: hemB (AB3G31_01145).
5) Porphobilinogen <=> Hydroxymethylbilane. 4 Porphobilinogen + H2O <=> Hydroxymethylbilane + 4 Ammonia (R00084, EC 2.5.1.61). Catalysed by hydroxymethylbilane synthase: hemC (AB3G31_04380).
6) Hydroxymethylbilane <=> Uroporphyrinogen III. Hydroxymethylbilane <=> Uroporphyrinogen III + H2O (R03165, EC 4.2.1.75). Catalysed by uroporphyrinogen-III synthase: AB3G31_04375.
7) Uroporphyrinogen III <=> Coproporphyrinogen III. Uroporphyrinogen III <=> Coproporphyrinogen III + 4 CO2 (R03197, EC 4.1.1.37). Catalysed by uroporphyrinogen decarboxylase: hemE (AB3G31_02940).
8) Coproporphyrinogen III <=> Protoporphyrinogen IX. Coproporphyrinogen III + Oxygen <=> Protoporphyrinogen IX + 2 CO2 + 2 H2O (R03220, EC 1.3.3.3). Catalysed by coproporphyrinogen III oxidase: hemF (AB3G31_10855). Alternatively: Coproporphyrinogen III + 2 S-Adenosyl-L-methionine <=> Protoporphyrinogen IX + 2 CO2 + 2 L-Methionine + 2 5'-Deoxyadenosine (R06895, EC 1.3.98.3). Catalysed by oxygen-independent coproporphyrinogen III oxidase: hemN (AB3G31_02185).
9) Protoporphyrinogen IX => Protoporphyrin. Protoporphyrinogen IX + 3 Acceptor <=> Protoporphyrin + 3 Reduced acceptor (R12605, EC 1.3.99.-). Catalysed by protoporphyrinogen IX oxidase: AB3G31_01150.
10) Protoporphyrin <=> Heme. Protoporphyrin + Fe2+ <=> Heme + 2 H+ (R00310, EC 4.98.1.1). Catalysed by protoporphyrin/coproporphyrin ferrochelatase: hemH (AB3G31_07210).

Riboflavin biosynthesis, plants and bacteria, GTP => riboflavin/FMN/FAD (module M00125, complete in this genome)
1) GTP <=> 2,5-Diamino-6-(5-phospho-D-ribosylamino)pyrimidin-4(3H)-one. GTP + 4 H2O <=> Formate + 2,5-Diamino-6-(5-phospho-D-ribosylamino)pyrimidin-4(3H)-one + 2 Orthophosphate (R00425, EC 3.5.4.25). Catalysed by 3,4-dihydroxy 2-butanone 4-phosphate synthase / GTP cyclohydrolase II: ribBA (AB3G31_16485).
2) 2,5-Diamino-6-(5-phospho-D-ribosylamino)pyrimidin-4(3H)-one <=> 5-Amino-6-(5'-phosphoribosylamino)uracil. 2,5-Diamino-6-(5-phospho-D-ribosylamino)pyrimidin-4(3H)-one + H2O <=> 5-Amino-6-(5'-phosphoribosylamino)uracil + Ammonia (R03459, EC 3.5.4.26). Catalysed by diaminohydroxyphosphoribosylaminopyrimidine deaminase / 5-amino-6-(5-phosphoribosylamino)uracil reductase: ribD (AB3G31_16480).
3) 5-Amino-6-(5'-phosphoribosylamino)uracil <=> 5-Amino-6-(5'-phospho-D-ribitylamino)uracil. 5-Amino-6-(5'-phospho-D-ribitylamino)uracil + NADP+ <=> 5-Amino-6-(5'-phosphoribosylamino)uracil + NADPH + H+ (R03458, EC 1.1.1.193). Catalysed by diaminohydroxyphosphoribosylaminopyrimidine deaminase / 5-amino-6-(5-phosphoribosylamino)uracil reductase: ribD.
4) 5-Amino-6-(5'-phospho-D-ribitylamino)uracil <=> 5-Amino-6-(1-D-ribitylamino)uracil. 5-Amino-6-(5'-phospho-D-ribitylamino)uracil + H2O <=> 5-Amino-6-(1-D-ribitylamino)uracil + Orthophosphate (R07280, EC 3.1.3.104). Catalysed by FMN hydrolase / 5-amino-6-(5-phospho-D-ribitylamino)uracil phosphatase: AB3G31_07215.
5) New starting compound: D-Ribulose 5-phosphate <=> L-3,4-Dihydroxybutan-2-one 4-phosphate. D-Ribulose 5-phosphate <=> L-3,4-Dihydroxybutan-2-one 4-phosphate + Formate (R07281, EC 4.1.99.12). Catalysed by 3,4-dihydroxy 2-butanone 4-phosphate synthase / GTP cyclohydrolase II: ribBA.
6) 5-Amino-6-(1-D-ribitylamino)uracil + L-3,4-Dihydroxybutan-2-one 4-phosphate <=> 6,7-Dimethyl-8-(D-ribityl)lumazine. 5-Amino-6-(1-D-ribitylamino)uracil + L-3,4-Dihydroxybutan-2-one 4-phosphate <=> 6,7-Dimethyl-8-(D-ribityl)lumazine + 2 H2O + Orthophosphate (R04457, EC 2.5.1.78). Catalysed by 6,7-dimethyl-8-ribityllumazine synthase: AB3G31_07775, ribH (AB3G31_16490).
7) 6,7-Dimethyl-8-(D-ribityl)lumazine <=> Riboflavin. 2 6,7-Dimethyl-8-(D-ribityl)lumazine <=> Riboflavin + 5-Amino-6-(1-D-ribitylamino)uracil (R00066, EC 2.5.1.9). Catalysed by riboflavin synthase: AB3G31_11275.
8) Riboflavin <=> FMN. ATP + Riboflavin <=> ADP + FMN (R00549, EC 2.7.1.26). Catalysed by riboflavin kinase / FMN adenylyltransferase: AB3G31_04900.
9) FMN <=> FAD. ATP + FMN <=> Diphosphate + FAD (R00161, EC 2.7.7.2). Catalysed by riboflavin kinase / FMN adenylyltransferase: AB3G31_04900.

Histidine biosynthesis, PRPP => histidine (module M00026, complete in this genome)
1) 5-Phospho-alpha-D-ribose 1-diphosphate <=> 1-(5-Phospho-D-ribosyl)-ATP. 1-(5-Phospho-D-ribosyl)-ATP + Diphosphate <=> ATP + 5-Phospho-alpha-D-ribose 1-diphosphate (R01071, EC 2.4.2.17). Catalysed by ATP phosphoribosyltransferase: hisG (AB3G31_03500); ATP phosphoribosyltransferase regulatory subunit: AB3G31_09295.
2) 1-(5-Phospho-D-ribosyl)-ATP <=> Phosphoribosyl-AMP. 1-(5-Phospho-D-ribosyl)-ATP + H2O <=> Phosphoribosyl-AMP + Diphosphate (R04035, EC 3.6.1.31). Catalysed by phosphoribosyl-ATP pyrophosphohydrolase: AB3G31_04220.
3) Phosphoribosyl-AMP <=> 5-(5-Phospho-D-ribosylaminoformimino)-1-(5-phosphoribosyl)-imidazole-4-carboxamide. Phosphoribosyl-AMP + H2O <=> 5-(5-Phospho-D-ribosylaminoformimino)-1-(5-phosphoribosyl)-imidazole-4-carboxamide (R04037, EC 3.5.4.19). Catalysed by phosphoribosyl-AMP cyclohydrolase: hisI (AB3G31_04215).
4) 5-(5-Phospho-D-ribosylaminoformimino)-1-(5-phosphoribosyl)-imidazole-4-carboxamide <=> N-(5'-Phospho-D-1'-ribulosylformimino)-5-amino-1-(5''-phospho-D-ribosyl)-4-imidazolecarboxamide (R04640, EC 5.3.1.16). Catalysed by phosphoribosylformimino-5-aminoimidazole carboxamide ribotide isomerase: hisA (AB3G31_16940).
5) N-(5'-Phospho-D-1'-ribulosylformimino)-5-amino-1-(5''-phospho-D-ribosyl)-4-imidazolecarboxamide <=> D-erythro-1-(Imidazol-4-yl)glycerol 3-phosphate. N-(5'-Phospho-D-1'-ribulosylformimino)-5-amino-1-(5''-phospho-D-ribosyl)-4-imidazolecarboxamide + L-Glutamine <=> D-erythro-1-(Imidazol-4-yl)glycerol 3-phosphate + 1-(5'-Phosphoribosyl)-5-amino-4-imidazolecarboxamide + L-Glutamate (R04558, EC 4.3.2.10). Catalysed by imidazole glycerol-phosphate synthase subunit HisF: hisF (AB3G31_16930); imidazole glycerol-phosphate synthase subunit HisH: hisH (AB3G31_16945).
6) D-erythro-1-(Imidazol-4-yl)glycerol 3-phosphate <=> 3-(Imidazol-4-yl)-2-oxopropyl phosphate. D-erythro-1-(Imidazol-4-yl)glycerol 3-phosphate <=> 3-(Imidazol-4-yl)-2-oxopropyl phosphate + H2O (R03457, EC 4.2.1.19). Catalysed by imidazoleglycerol-phosphate dehydratase: hisB (AB3G31_16950).
7) 3-(Imidazol-4-yl)-2-oxopropyl phosphate <=> L-Histidinol phosphate. L-Histidinol phosphate + 2-Oxoglutarate <=> 3-(Imidazol-4-yl)-2-oxopropyl phosphate + L-Glutamate (R03243, EC 2.6.1.9). Catalysed by histidinol-phosphate aminotransferase: hisC (AB3G31_07520), AB3G31_14180, hisC (AB3G31_16955).
8) L-Histidinol phosphate <=> L-Histidinol. Reaction R03013. No gene is listed for this step.
9) L-Histidinol <=> L-Histidinal. L-Histidinol + NAD+ <=> L-Histidinal + NADH + H+ (R03012, EC 1.1.1.23). Catalysed by histidinol dehydrogenase: hisD (AB3G31_03505).
10) L-Histidinal <=> L-Histidine. L-Histidinal + H2O + NAD+ <=> L-Histidine + NADH + H+ (R01163, EC 1.1.1.23). Catalysed by histidinol dehydrogenase: hisD.

Shikimate pathway, phosphoenolpyruvate + erythrose-4P => chorismate (module M00022, complete in this genome)
1) Phosphoenolpyruvate + D-Erythrose 4-phosphate <=> 2-Dehydro-3-deoxy-D-arabino-heptonate 7-phosphate. Phosphoenolpyruvate + D-Erythrose 4-phosphate + H2O <=> 2-Dehydro-3-deoxy-D-arabino-heptonate 7-phosphate + Orthophosphate (R01826, EC 2.5.1.54). Catalysed by 3-deoxy-7-phosphoheptulonate synthase: AB3G31_02815.
2) 2-Dehydro-3-deoxy-D-arabino-heptonate 7-phosphate <=> 3-Dehydroquinate. 2-Dehydro-3-deoxy-D-arabino-heptonate 7-phosphate <=> 3-Dehydroquinate + Orthophosphate (R03083, EC 4.2.3.4). Catalysed by 3-dehydroquinate synthase: aroB (AB3G31_03390).
3) 3-Dehydroquinate <=> 3-Dehydroshikimate. 3-Dehydroquinate <=> 3-Dehydroshikimate + H2O (R03084, EC 4.2.1.10). Catalysed by 3-dehydroquinate dehydratase II: AB3G31_03625, AB3G31_14120.
4) 3-Dehydroshikimate <=> Shikimate. Shikimate + NADP+ <=> 3-Dehydroshikimate + NADPH + H+ (R02413, EC 1.1.1.25). Catalysed by shikimate dehydrogenase: aroE (AB3G31_02780), aroE (AB3G31_14100).
5) Shikimate <=> Shikimate 3-phosphate. ATP + Shikimate <=> ADP + Shikimate 3-phosphate (R02412, EC 2.7.1.71). Catalysed by shikimate kinase: AB3G31_03385.
6) Shikimate 3-phosphate <=> 5-O-(1-Carboxyvinyl)-3-phosphoshikimate. Phosphoenolpyruvate + Shikimate 3-phosphate <=> Orthophosphate + 5-O-(1-Carboxyvinyl)-3-phosphoshikimate (R03460, EC 2.5.1.19). Catalysed by 3-phosphoshikimate 1-carboxyvinyltransferase: AB3G31_05545.
7) 5-O-(1-Carboxyvinyl)-3-phosphoshikimate <=> Chorismate. 5-O-(1-Carboxyvinyl)-3-phosphoshikimate <=> Chorismate + Orthophosphate (R01714, EC 4.2.3.5). Catalysed by chorismate synthase: aroC (AB3G31_06785).

Tryptophan biosynthesis, chorismate => tryptophan (module M00023, complete in this genome)
1) Chorismate <=> Anthranilate. Chorismate + Ammonia <=> Anthranilate + Pyruvate + H2O (R00985, EC 4.1.3.27). Catalysed by anthranilate synthase component I: trpE (AB3G31_20690); anthranilate synthase component II: AB3G31_20700. Alternatively: Chorismate + L-Glutamine <=> Anthranilate + Pyruvate + L-Glutamate (R00986, EC 4.1.3.27). Catalysed by anthranilate synthase component I: trpE; anthranilate synthase component II: AB3G31_20700.
2) Anthranilate <=> N-(5-Phospho-D-ribosyl)anthranilate. N-(5-Phospho-D-ribosyl)anthranilate + Diphosphate <=> Anthranilate + 5-Phospho-alpha-D-ribose 1-diphosphate (R01073, EC 2.4.2.18). Catalysed by anthranilate phosphoribosyltransferase: trpD (AB3G31_20710).
3) N-(5-Phospho-D-ribosyl)anthranilate <=> 1-(2-Carboxyphenylamino)-1-deoxy-D-ribulose 5-phosphate (R03509, EC 5.3.1.24). Catalysed by phosphoribosylanthranilate isomerase: AB3G31_04610.
4) 1-(2-Carboxyphenylamino)-1-deoxy-D-ribulose 5-phosphate <=> Indoleglycerol phosphate. 1-(2-Carboxyphenylamino)-1-deoxy-D-ribulose 5-phosphate <=> Indoleglycerol phosphate + CO2 + H2O (R03508, EC 4.1.1.48). Catalysed by indole-3-glycerol phosphate synthase: trpC (AB3G31_02770).
5) Indoleglycerol phosphate <=> L-Tryptophan. L-Serine + Indoleglycerol phosphate <=> L-Tryptophan + D-Glyceraldehyde 3-phosphate + H2O (R02722, EC 4.2.1.20). Catalysed by tryptophan synthase alpha chain: trpA (AB3G31_04600); tryptophan synthase beta chain: trpB (AB3G31_04605).

Glyoxylate cycle (module M00012, complete in this genome)
1) Acetyl-CoA + Oxaloacetate <=> Citrate. Citrate + CoA <=> Acetyl-CoA + H2O + Oxaloacetate (R00351, EC 2.3.3.1). Catalysed by citrate synthase: gltA (AB3G31_04655).
2) Citrate <=> cis-Aconitate. Citrate <=> cis-Aconitate + H2O (R01325, EC 4.2.1.3). Catalysed by aconitate hydratase 2 / 2-methylisocitrate dehydratase: acnB (AB3G31_04705); aconitate hydratase A / 2-methylisocitrate dehydratase: acnA (AB3G31_02075).
3) cis-Aconitate <=> Isocitrate. Isocitrate <=> cis-Aconitate + H2O (R01900, EC 4.2.1.3). Catalysed by aconitate hydratase 2 / 2-methylisocitrate dehydratase: acnB; aconitate hydratase A / 2-methylisocitrate dehydratase: acnA.
4) Isocitrate <=> Glyoxylate. Isocitrate <=> Succinate + Glyoxylate (R00479, EC 4.1.3.1). Catalysed by isocitrate/methylisocitrate lyase: aceA (AB3G31_18370).
5) Acetyl-CoA + Glyoxylate <=> (S)-Malate. (S)-Malate + CoA <=> Acetyl-CoA + H2O + Glyoxylate (R00472, EC 2.3.3.9). Catalysed by malate synthase: AB3G31_20175.
6) (S)-Malate <=> Oxaloacetate. (S)-Malate + NAD+ <=> Oxaloacetate + NADH + H+ (R00342, EC 1.1.1.37). Catalysed by malate dehydrogenase: AB3G31_04690.

Threonine biosynthesis, aspartate => homoserine => threonine (module M00018, complete in this genome)
1) L-Aspartate <=> 4-Phospho-L-aspartate. ATP + L-Aspartate <=> ADP + 4-Phospho-L-aspartate (R00480, EC 2.7.2.4). Catalysed by aspartate kinase: AB3G31_07560.
2) 4-Phospho-L-aspartate <=> L-Aspartate 4-semialdehyde. L-Aspartate 4-semialdehyde + Orthophosphate + NADP+ <=> 4-Phospho-L-aspartate + NADPH + H+ (R02291, EC 1.2.1.11). Catalysed by aspartate-semialdehyde dehydrogenase: asd (AB3G31_04625).
3) L-Aspartate 4-semialdehyde <=> L-Homoserine. L-Homoserine + NAD+ <=> L-Aspartate 4-semialdehyde + NADH + H+ (R01773, EC 1.1.1.3). Catalysed by homoserine dehydrogenase: AB3G31_04740. Alternatively: L-Homoserine + NADP+ <=> L-Aspartate 4-semialdehyde + NADPH + H+ (R01775, EC 1.1.1.3). Catalysed by homoserine dehydrogenase: AB3G31_04740.
4) L-Homoserine <=> O-Phospho-L-homoserine. ATP + L-Homoserine <=> ADP + O-Phospho-L-homoserine (R01771, EC 2.7.1.39). Catalysed by homoserine kinase type II: AB3G31_05020.
5) O-Phospho-L-homoserine <=> L-Threonine. O-Phospho-L-homoserine + H2O <=> L-Threonine + Orthophosphate (R01466, EC 4.2.3.1). Catalysed by threonine synthase: thrC (AB3G31_04750).

Leucine biosynthesis, 2-oxoisovalerate => 2-oxoisocaproate (module M00432, complete in this genome)
1) 3-Methyl-2-oxobutanoic acid + Acetyl-CoA <=> alpha-Isopropylmalate. alpha-Isopropylmalate + CoA <=> Acetyl-CoA + 3-Methyl-2-oxobutanoic acid + H2O (R01213, EC 2.3.3.13). Catalysed by 2-isopropylmalate synthase: AB3G31_12150, AB3G31_12155.
2) alpha-Isopropylmalate <=> (2R,3S)-3-Isopropylmalate. alpha-Isopropylmalate <=> 2-Isopropylmaleate + H2O (R03968, EC 4.2.1.33). Catalysed by 3-isopropylmalate/(R)-2-methylmalate dehydratase large subunit: leuC (AB3G31_04645); 3-isopropylmalate/(R)-2-methylmalate dehydratase small subunit: leuD (AB3G31_04635). Then: (2R,3S)-3-Isopropylmalate <=> 2-Isopropylmaleate + H2O (R04001, EC 4.2.1.33). Catalysed by 3-isopropylmalate/(R)-2-methylmalate dehydratase large subunit: leuC; 3-isopropylmalate/(R)-2-methylmalate dehydratase small subunit: leuD.
3) (2R,3S)-3-Isopropylmalate => 4-Methyl-2-oxopentanoate. (2R,3S)-3-Isopropylmalate + NAD+ <=> (2S)-2-Isopropyl-3-oxosuccinate + NADH + H+ (R04426, EC 1.1.1.85). Catalysed by 3-isopropylmalate dehydrogenase: leuB (AB3G31_04630). Then: 4-Methyl-2-oxopentanoate + CO2 <=> (2S)-2-Isopropyl-3-oxosuccinate (R01652). Non-enzymatic.

dTDP-L-Rha biosynthesis, Glc-1P => dTDP-L-Rha (module M00793, complete in this genome)
1) D-Glucose 1-phosphate <=> dTDP-glucose. dTTP + D-Glucose 1-phosphate <=> Diphosphate + dTDP-glucose (R02328, EC 2.7.7.24). Catalysed by glucose-1-phosphate thymidylyltransferase: rfbA (AB3G31_18510).
2) dTDP-glucose <=> dTDP-4-oxo-6-deoxy-D-glucose. dTDP-glucose <=> dTDP-4-oxo-6-deoxy-D-glucose + H2O (R06513, EC 4.2.1.46). Catalysed by dTDP-glucose 4,6-dehydratase: rfbB (AB3G31_18500).
3) dTDP-4-oxo-6-deoxy-D-glucose <=> dTDP-4-dehydro-beta-L-rhamnose (R06514, EC 5.1.3.13). Catalysed by dTDP-4-dehydrorhamnose 3,5-epimerase: rfbC (AB3G31_02435), rfbC (AB3G31_18515).
4) dTDP-4-dehydro-beta-L-rhamnose <=> dTDP-L-rhamnose. dTDP-L-rhamnose + NADP+ <=> dTDP-4-dehydro-beta-L-rhamnose + NADPH + H+ (R02777, EC 1.1.1.133). Catalysed by dTDP-4-dehydrorhamnose reductase: rfbD (AB3G31_18505).

Phenylalanine biosynthesis, chorismate => phenylpyruvate => phenylalanine (module M00024, complete in this genome)
1) Chorismate <=> Prephenate (R01715, EC 5.4.99.5). Catalysed by chorismate mutase / prephenate dehydratase: pheA (AB3G31_05555).
2) Prephenate <=> Phenylpyruvate. Prephenate <=> Phenylpyruvate + H2O + CO2 (R01373, EC 4.2.1.51). Catalysed by chorismate mutase / prephenate dehydratase: pheA.
3) Phenylpyruvate <=> L-Phenylalanine. L-Phenylalanine + 2-Oxoglutarate <=> Phenylpyruvate + L-Glutamate (R00694, EC 2.6.1.57, 2.6.1.9). Catalysed by histidinol-phosphate aminotransferase: hisC, AB3G31_14180; aromatic-amino-acid transaminase: AB3G31_11080.

Cysteine biosynthesis, serine => cysteine (module M00021, complete in this genome)
1) L-Serine <=> O-Acetyl-L-serine. L-Serine + Acetyl-CoA <=> O-Acetyl-L-serine + CoA (R00586, EC 2.3.1.30). Catalysed by serine O-acetyltransferase: cysE (AB3G31_07065), epsC (AB3G31_08925).
2) O-Acetyl-L-serine + Hydrogen sulfide <=> L-Cysteine. O-Acetyl-L-serine + Hydrogen sulfide <=> L-Cysteine + Acetate (R00897, EC 2.5.1.47). Catalysed by cysteine synthase: cysK (AB3G31_08900), cysK (AB3G31_19685).

C5 isoprenoid biosynthesis, non-mevalonate pathway (module M00096, partly present)
1) D-Glyceraldehyde 3-phosphate + Pyruvate <=> 1-Deoxy-D-xylulose 5-phosphate. Pyruvate + D-Glyceraldehyde 3-phosphate <=> 1-Deoxy-D-xylulose 5-phosphate + CO2 (R05636, EC 2.2.1.7). Catalysed by 1-deoxy-D-xylulose-5-phosphate synthase: dxs (AB3G31_05055).
2) 1-Deoxy-D-xylulose 5-phosphate <=> 2-C-Methyl-D-erythritol 4-phosphate. 2-C-Methyl-D-erythritol 4-phosphate + NADP+ <=> 1-Deoxy-D-xylulose 5-phosphate + NADPH + H+ (R05688, EC 1.1.1.267). Catalysed by 1-deoxy-D-xylulose-5-phosphate reductoisomerase: ispC (AB3G31_05175).
3) 2-C-Methyl-D-erythritol 4-phosphate <=> 4-(Cytidine 5'-diphospho)-2-C-methyl-D-erythritol. 2-C-Methyl-D-erythritol 4-phosphate + CTP <=> 4-(Cytidine 5'-diphospho)-2-C-methyl-D-erythritol + Diphosphate (R05633, EC 2.7.7.60). Catalysed by 2-C-methyl-D-erythritol 4-phosphate cytidylyltransferase: ispD (AB3G31_09785).
4) 4-(Cytidine 5'-diphospho)-2-C-methyl-D-erythritol <=> 2-Phospho-4-(cytidine 5'-diphospho)-2-C-methyl-D-erythritol. 4-(Cytidine 5'-diphospho)-2-C-methyl-D-erythritol + ATP <=> 2-Phospho-4-(cytidine 5'-diphospho)-2-C-methyl-D-erythritol + ADP (R05634, EC 2.7.1.148). Catalysed by 4-diphosphocytidyl-2-C-methyl-D-erythritol kinase: ispE (AB3G31_02990).
5) 2-Phospho-4-(cytidine 5'-diphospho)-2-C-methyl-D-erythritol <=> 2-C-Methyl-D-erythritol 2,4-cyclodiphosphate. 2-Phospho-4-(cytidine 5'-diphospho)-2-C-methyl-D-erythritol <=> 2-C-Methyl-D-erythritol 2,4-cyclodiphosphate + CMP (R05637, EC 4.6.1.12). Catalysed by 2-C-methyl-D-erythritol 2,4-cyclodiphosphate synthase: ispF (AB3G31_09790).
6) 2-C-Methyl-D-erythritol 2,4-cyclodiphosphate <=> 1-Hydroxy-2-methyl-2-butenyl 4-diphosphate. 2-C-Methyl-D-erythritol 2,4-cyclodiphosphate + 2 Reduced ferredoxin <=> 1-Hydroxy-2-methyl-2-butenyl 4-diphosphate + H2O + 2 Oxidized ferredoxin (R08689, EC 1.17.7.1). Catalysed by (E)-4-hydroxy-3-methylbut-2-enyl-diphosphate synthase: ispG (AB3G31_09245). Alternatively: 1-Hydroxy-2-methyl-2-butenyl 4-diphosphate + H2O + Oxidized flavodoxin <=> 2-C-Methyl-D-erythritol 2,4-cyclodiphosphate + Reduced flavodoxin (R10859, EC 1.17.7.3). Catalysed by (E)-4-hydroxy-3-methylbut-2-enyl-diphosphate synthase: ispG.
7) 1-Hydroxy-2-methyl-2-butenyl 4-diphosphate <=> Isopentenyl diphosphate. 1-Hydroxy-2-methyl-2-butenyl 4-diphosphate + 2 Reduced ferredoxin + 2 H+ <=> Isopentenyl diphosphate + 2 Oxidized ferredoxin + H2O (R05884, EC 1.17.7.4). Catalysed by 4-hydroxy-3-methylbut-2-en-1-yl diphosphate reductase: ispH (AB3G31_05445).
8) Isopentenyl diphosphate <=> Dimethylallyl diphosphate. Reaction R01123. No gene is listed for this step.

Lysine biosynthesis, DAP aminotransferase pathway, aspartate => lysine (module M00527, partly present)
1) L-Aspartate <=> 4-Phospho-L-aspartate. Reaction R00480 (AB3G31_07560), as in step 1 of module M00018.
2) 4-Phospho-L-aspartate <=> L-Aspartate 4-semialdehyde. Reaction R02291 (asd), as in step 2 of module M00018.
3) L-Aspartate 4-semialdehyde <=> (2S,4S)-4-Hydroxy-2,3,4,5-tetrahydrodipicolinate. L-Aspartate 4-semialdehyde + Pyruvate <=> (2S,4S)-4-Hydroxy-2,3,4,5-tetrahydrodipicolinate + H2O (R10147, EC 4.3.3.7). Catalysed by 4-hydroxy-tetrahydrodipicolinate synthase: AB3G31_09425, dapA (AB3G31_14375).
4) (2S,4S)-4-Hydroxy-2,3,4,5-tetrahydrodipicolinate <=> 2,3,4,5-Tetrahydrodipicolinate. 2,3,4,5-Tetrahydrodipicolinate + NAD+ + H2O <=> (2S,4S)-4-Hydroxy-2,3,4,5-tetrahydrodipicolinate + NADH + H+ (R04198, EC 1.17.1.8). Catalysed by 4-hydroxy-tetrahydrodipicolinate reductase: dapB (AB3G31_20295). Alternatively: 2,3,4,5-Tetrahydrodipicolinate + NADP+ + H2O <=> (2S,4S)-4-Hydroxy-2,3,4,5-tetrahydrodipicolinate + NADPH + H+ (R04199, EC 1.17.1.8). Catalysed by 4-hydroxy-tetrahydrodipicolinate reductase: dapB.
5) 2,3,4,5-Tetrahydrodipicolinate <=> LL-2,6-Diaminoheptanedioate. Reaction R07613. No gene is listed for this step.
6) LL-2,6-Diaminoheptanedioate <=> meso-2,6-Diaminoheptanedioate (R02735, EC 5.1.1.7). Catalysed by diaminopimelate epimerase: dapF (AB3G31_19675).
7) meso-2,6-Diaminoheptanedioate <=> L-Lysine. meso-2,6-Diaminoheptanedioate <=> L-Lysine + CO2 (R00451, EC 4.1.1.20). Catalysed by diaminopimelate decarboxylase: lysA (AB3G31_03335), AB3G31_05630.

Ubiquinone biosynthesis, prokaryotes, chorismate (+ polyprenyl-PP) => ubiquinol (module M00117, partly present)
1) Chorismate <=> 4-Hydroxybenzoate. 4-Hydroxybenzoate + Pyruvate <=> Chorismate (R01302, EC 4.1.3.40). Catalysed by chorismate lyase / 3-hydroxybenzoate synthase: AB3G31_19690.
2) 4-Hydroxybenzoate + all-trans-Polyprenyl diphosphate <=> 4-Hydroxy-3-polyprenylbenzoate. all-trans-Polyprenyl diphosphate + 4-Hydroxybenzoate <=> 4-Hydroxy-3-polyprenylbenzoate + Diphosphate (R05000, EC 2.5.1.39). Catalysed by 4-hydroxybenzoate polyprenyltransferase: ubiA (AB3G31_01405).
3) 4-Hydroxy-3-polyprenylbenzoate <=> 2-Polyprenylphenol. Reaction R04985. No gene is listed for this step.
4) 2-Polyprenylphenol <=> 2-Polyprenyl-6-hydroxyphenol. Reaction R08768. No gene is listed for this step.
5) 2-Polyprenyl-6-hydroxyphenol <=> 2-Polyprenyl-6-methoxyphenol. 2-Polyprenyl-6-hydroxyphenol + S-Adenosyl-L-methionine <=> 2-Polyprenyl-6-methoxyphenol + S-Adenosyl-L-homocysteine (R08769, EC 2.1.1.222). Catalysed by 2-polyprenyl-6-hydroxyphenyl methylase / 3-demethylubiquinone-9 3-methyltransferase: ubiG (AB3G31_05575).
6) 2-Polyprenyl-6-methoxyphenol <=> 2-Methoxy-6-all-trans-polyprenyl-1,4-benzoquinol. Reaction R12658. No gene is listed for this step.
7) 2-Methoxy-6-all-trans-polyprenyl-1,4-benzoquinol <=> 5-Methoxy-2-methyl-3-(all-trans-polyprenyl)benzene-1,4-diol. S-Adenosyl-L-methionine + 2-Methoxy-6-all-trans-polyprenyl-1,4-benzoquinol <=> S-Adenosyl-L-homocysteine + 5-Methoxy-2-methyl-3-(all-trans-polyprenyl)benzene-1,4-diol (R09737, EC 2.1.1.201). Catalysed by demethylmenaquinone methyltransferase / 2-methoxy-6-polyprenyl-1,4-benzoquinol methylase: ubiE (AB3G31_16685).
8) 5-Methoxy-2-methyl-3-(all-trans-polyprenyl)benzene-1,4-diol <=> 3-Demethylubiquinol. 5-Methoxy-2-methyl-3-(all-trans-polyprenyl)benzene-1,4-diol + Reduced acceptor + Oxygen <=> 3-Demethylubiquinol + Acceptor + H2O (R12067, EC 1.14.99.60). Catalysed by 3-demethoxyubiquinol 3-hydroxylase: coq7 (AB3G31_17675).
9) 3-Demethylubiquinol <=> Ubiquinol. S-Adenosyl-L-methionine + 3-Demethylubiquinol <=> S-Adenosyl-L-homocysteine + Ubiquinol (R12657, EC 2.1.1.64). Catalysed by 2-polyprenyl-6-hydroxyphenyl methylase / 3-demethylubiquinone-9 3-methyltransferase: ubiG.

Pantothenate biosynthesis, valine/L-aspartate => pantothenate (module M00119, partly present)
1) L-Valine <=> 3-Methyl-2-oxobutanoic acid. Reaction R01214 (AB3G31_00825), as in step 5 of module M00019.
2) 3-Methyl-2-oxobutanoic acid <=> 2-Dehydropantoate. 5,10-Methylenetetrahydrofolate + 3-Methyl-2-oxobutanoic acid + H2O <=> Tetrahydrofolate + 2-Dehydropantoate (R01226, EC 2.1.2.11). Catalysed by 3-methyl-2-oxobutanoate hydroxymethyltransferase: panB (AB3G31_18670).
3) 2-Dehydropantoate <=> (R)-Pantoate. (R)-Pantoate + NADP+ <=> 2-Dehydropantoate + NADPH + H+ (R02472, EC 1.1.1.169). Catalysed by 2-dehydropantoate 2-reductase: AB3G31_14080.
4) New starting compound: L-Aspartate <=> beta-Alanine. L-Aspartate <=> beta-Alanine + CO2 (R00489, EC 4.1.1.15). Catalysed by glutamate decarboxylase: AB3G31_06430.
5) (R)-Pantoate + beta-Alanine <=> Pantothenate. ATP + (R)-Pantoate + beta-Alanine <=> AMP + Diphosphate + Pantothenate (R02473, EC 6.3.2.1). Catalysed by pantoate--beta-alanine ligase: panC (AB3G31_18675).

Trehalose biosynthesis, D-glucose-1P => trehalose (module M00565, partly present)
1) D-Glucose 1-phosphate <=> ADP-glucose. ATP + D-Glucose 1-phosphate <=> Diphosphate + ADP-glucose (R00948, EC 2.7.7.27). Catalysed by glucose-1-phosphate adenylyltransferase: glgC (AB3G31_11640).
2) ADP-glucose <=> Amylose. ADP-glucose + Amylose <=> ADP + Amylose (R02421, EC 2.4.1.21). Catalysed by starch synthase: glgA (AB3G31_11645).
3) Amylose <=> Starch (R02110, EC 2.4.1.18). Catalysed by 1,4-alpha-glucan branching enzyme: glgB (AB3G31_11630).
4) Starch <=> Maltodextrin. Starch + n H2O <=> (n+1) Maltodextrin (R11261, EC 3.2.1.68). Catalysed by isoamylase: glgX (AB3G31_11625).
5) Maltodextrin <=> 1-alpha-D-[(1->4)-alpha-D-Glucosyl](n-1)-alpha-D-glucopyranoside. Reaction R01824. No gene is listed for this step.
6) 1-alpha-D-[(1->4)-alpha-D-Glucosyl](n-1)-alpha-D-glucopyranoside <=> alpha,alpha-Trehalose. 1-alpha-D-[(1->4)-alpha-D-Glucosyl](n-1)-alpha-D-glucopyranoside + H2O <=> alpha,alpha-Trehalose + Maltodextrin (R11256, EC 3.2.1.141). Catalysed by maltooligosyltrehalose trehalohydrolase: treZ (AB3G31_18250).

Ornithine-ammonia cycle (module M00978, partly present)
1) Ammonia <=> L-Glutamine. ATP + L-Glutamate + Ammonia <=> ADP + Orthophosphate + L-Glutamine (R00253, EC 6.3.1.2). Catalysed by glutamine synthetase: AB3G31_00410, AB3G31_13400.
2) L-Glutamine <=> Carbamoyl phosphate. 2 ATP + L-Glutamine + HCO3- + H2O <=> 2 ADP + Orthophosphate + L-Glutamate + Carbamoyl phosphate (R00575, EC 6.3.5.5). Catalysed by carbamoyl-phosphate synthase large subunit: carB (AB3G31_05230); carbamoyl-phosphate synthase small subunit: carA (AB3G31_05225).
3) Carbamoyl phosphate <=> L-Citrulline. Carbamoyl phosphate + L-Ornithine <=> Orthophosphate + L-Citrulline (R01398, EC 2.1.3.3). Catalysed by ornithine carbamoyltransferase: argF (AB3G31_17320).
4) L-Citrulline <=> N-(L-Arginino)succinate. ATP + L-Citrulline + L-Aspartate <=> AMP + Diphosphate + N-(L-Arginino)succinate (R01954, EC 6.3.4.5). Catalysed by argininosuccinate synthase: argG (AB3G31_02105).
5) N-(L-Arginino)succinate <=> L-Arginine. N-(L-Arginino)succinate <=> Fumarate + L-Arginine (R01086, EC 4.3.2.1). Catalysed by argininosuccinate lyase: argH (AB3G31_03560).
6) L-Arginine <=> CO2 + Ammonia. Reaction R13308. No gene is listed for this step.

C10-C20 isoprenoid biosynthesis, bacteria (module M00364, partly present)
1) Dimethylallyl diphosphate + Isopentenyl diphosphate <=> Geranyl diphosphate. Dimethylallyl diphosphate + Isopentenyl diphosphate <=> Diphosphate + Geranyl diphosphate (R01658, EC 2.5.1.1). Catalysed by farnesyl diphosphate synthase: AB3G31_05050.
2) Geranyl diphosphate + Isopentenyl diphosphate <=> trans,trans-Farnesyl diphosphate. Geranyl diphosphate + Isopentenyl diphosphate <=> Diphosphate + trans,trans-Farnesyl diphosphate (R02003, EC 2.5.1.10). Catalysed by farnesyl diphosphate synthase: AB3G31_05050.
3) trans,trans-Farnesyl diphosphate + Isopentenyl diphosphate <=> Geranylgeranyl diphosphate. Reaction R02061. No gene is listed for this step.

Further reactions
3-Oxo-OPC8-CoA <=> OPC6-CoA. OPC6-CoA + Acetyl-CoA <=> CoA + 3-Oxo-OPC8-CoA (R07891, EC 2.3.1.16). Catalysed by acetyl-CoA acyltransferase: AB3G31_12085, AB3G31_02020.
3-Oxo-OPC6-CoA <=> OPC4-CoA. OPC4-CoA + Acetyl-CoA <=> CoA + 3-Oxo-OPC6-CoA (R07895, EC 2.3.1.16). Catalysed by acetyl-CoA acyltransferase: AB3G31_12085, AB3G31_02020.
3-Oxo-OPC4-CoA <=> (+)-7-Isojasmonic acid CoA. (+)-7-Isojasmonic acid CoA + Acetyl-CoA <=> CoA + 3-Oxo-OPC4-CoA (R07899, EC 2.3.1.16). Catalysed by acetyl-CoA acyltransferase: AB3G31_12085, AB3G31_02020.
Geranylgeranyl diphosphate <=> Prephytoene diphosphate. 2 Geranylgeranyl diphosphate <=> Diphosphate + Prephytoene diphosphate (R02065, EC 2.5.1.32). Catalysed by 15-cis-phytoene synthase: hpnD (AB3G31_07245).
Prephytoene diphosphate <=> 15-cis-Phytoene. Prephytoene diphosphate <=> Diphosphate + 15-cis-Phytoene (R04218, EC 2.5.1.32). Catalysed by 15-cis-phytoene synthase: hpnD.
Acetyl-CoA <=> Acetoacetyl-CoA. 2 Acetyl-CoA <=> CoA + Acetoacetyl-CoA (R00238, EC 2.3.1.16, 2.3.1.9). Catalysed by acetyl-CoA C-acetyltransferase: AB3G31_05740, AB3G31_12085, bktB (AB3G31_13825), AB3G31_17595, AB3G31_19020; acetyl-CoA acyltransferase: AB3G31_12085, AB3G31_02020.
1,4-Dihydroxy-2-naphthoyl-CoA <=> 1,4-Dihydroxy-2-naphthoate. 1,4-Dihydroxy-2-naphthoyl-CoA + H2O <=> 1,4-Dihydroxy-2-naphthoate + CoA (R07262, EC 3.1.2.28). Catalysed by 1,4-dihydroxy-2-naphthoyl-CoA hydrolase: AB3G31_00745.
2-Phosphoglycolate <=> Glycolate. 2-Phosphoglycolate + H2O <=> Glycolate + Orthophosphate (R01334, EC 3.1.3.18). Catalysed by phosphoglycolate phosphatase: gph (AB3G31_02035), AB3G31_04395.
Glycolate + Oxygen <=> Glyoxylate + Hydrogen peroxide (R00475, EC 1.1.3.15). Catalysed by glycolate dehydrogenase FAD-linked subunit: AB3G31_17930; glycolate dehydrogenase FAD-binding subunit: glcE (AB3G31_17935); glycolate dehydrogenase iron-sulfur subunit: glcF (AB3G31_17940).
Hydrogen peroxide <=> Oxygen. 2 Hydrogen peroxide <=> Oxygen + 2 H2O (R00009, EC 1.11.1.6). Catalysed by catalase: AB3G31_06165.
Glyoxylate + L-Glutamate <=> 2-Oxoglutarate + Glycine. Glycine + 2-Oxoglutarate <=> Glyoxylate + L-Glutamate (R00372, EC 2.6.1.-). Catalysed by 2-aminoadipate transaminase: AB3G31_02275, AB3G31_13930.
Glycine <=> L-Serine. 5,10-Methylenetetrahydrofolate + Glycine + H2O <=> Tetrahydrofolate + L-Serine (R00945, EC 2.1.2.1). Catalysed by glycine hydroxymethyltransferase: glyA (AB3G31_16435), glyA (AB3G31_18175).
Hydroxypyruvate <=> D-Glycerate. D-Glycerate + NAD+ <=> Hydroxypyruvate + NADH + H+ (R01388, EC 1.1.1.81). Catalysed by glyoxylate/hydroxypyruvate/2-ketogluconate reductase: AB3G31_08100; glyoxylate/hydroxypyruvate reductase: AB3G31_19365.
Hydroxypyruvate <=> D-Glycerate. D-Glycerate + NADP+ <=> Hydroxypyruvate + NADPH + H+ (R01392, EC 1.1.1.79, 1.1.1.81). Catalysed by glyoxylate/hydroxypyruvate/2-ketogluconate reductase: AB3G31_08100; glyoxylate/hydroxypyruvate reductase: AB3G31_19365.
Glycine <=> Ammonia. Glycine + Tetrahydrofolate + NAD+ <=> 5,10-Methylenetetrahydrofolate + Ammonia + CO2 + NADH + H+ (R01221, EC 1.4.1.27). Catalysed by glycine cleavage system P protein (glycine dehydrogenase): gcvP (AB3G31_11345); dihydrolipoyl dehydrogenase: lpdA (AB3G31_08195), lpdA (AB3G31_14465); glycine cleavage system T protein (aminomethyltransferase): gcvT (AB3G31_11355); glycine cleavage system H protein: gcvH (AB3G31_11350).
Demethylmenaquinol <=> Menaquinol. Demethylmenaquinol + S-Adenosyl-L-methionine <=> Menaquinol + S-Adenosyl-L-homocysteine (R09736, EC 2.1.1.163). Catalysed by demethylmenaquinone methyltransferase / 2-methoxy-6-polyprenyl-1,4-benzoquinol methylase: ubiE.
D-Fructose 6-phosphate <=> D-Mannose 6-phosphate. D-Mannose 6-phosphate <=> D-Fructose 6-phosphate (R00772, EC 5.3.1.8). Catalysed by mannose-1-phosphate guanylyltransferase / mannose-6-phosphate isomerase: AB3G31_04390.
D-Mannose 6-phosphate <=> D-Mannose 1-phosphate (R01818, EC 5.4.2.8). Catalysed by phosphomannomutase: AB3G31_11650.
D-Mannose 1-phosphate <=> GDP-mannose. GTP + D-Mannose 1-phosphate <=> Diphosphate + GDP-mannose (R00885, EC 2.7.7.13). Catalysed by mannose-1-phosphate guanylyltransferase: AB3G31_10395; mannose-1-phosphate guanylyltransferase / mannose-6-phosphate isomerase: AB3G31_04390.
L-Galactose <=> L-Galactono-1,4-lactone. L-Galactose + NAD+ <=> L-Galactono-1,4-lactone + NADH + H+ (R07675, EC 1.1.1.122). Catalysed by D-threo-aldose 1-dehydrogenase: AB3G31_13340.
Uroporphyrinogen III <=> Precorrin 2. 2 S-Adenosyl-L-methionine + Uroporphyrinogen III <=> 2 S-Adenosyl-L-homocysteine + Precorrin 2 (R03194, EC 2.1.1.107). Catalysed by uroporphyrin-III C-methyltransferase: cobA (AB3G31_14545); uroporphyrin-III C-methyltransferase: AB3G31_04370.
Anthraniloyl-CoA <=> 2-Methylquinolin-4-ol. Anthraniloyl-CoA + 2 Malonyl-CoA <=> 2-Methylquinolin-4-ol + 3 CO2 + 3 CoA (R12049, EC 2.3.1.-). Catalysed by acyl carrier protein: acpP (AB3G31_04450), AB3G31_07360, AB3G31_19765.
Indoleglycerol phosphate <=> Indole. Indoleglycerol phosphate <=> Indole + D-Glyceraldehyde 3-phosphate (R02340, EC 4.2.1.20). Catalysed by tryptophan synthase alpha chain: trpA; tryptophan synthase beta chain: trpB.
L-Methionine <=> S-Adenosyl-L-methionine. Orthophosphate + Diphosphate + S-Adenosyl-L-methionine <=> ATP + L-Methionine + H2O (R00177, EC 2.5.1.6). Catalysed by S-adenosylmethionine synthetase: metK (AB3G31_03285).
Prephenate <=> L-Arogenate. Oxaloacetate + L-Arogenate <=> L-Aspartate + Prephenate (R01731, EC 2.6.1.57). Catalysed by aromatic-amino-acid transaminase: AB3G31_11080.
L-Arogenate <=> L-Phenylalanine. L-Arogenate <=> L-Phenylalanine + H2O + CO2 (R00691, EC 4.2.1.51). Catalysed by chorismate mutase / prephenate dehydratase: pheA.
L-Glutamate + L-Cysteine => gamma-L-Glutamyl-L-cysteine. ATP + L-Glutamate + L-Cysteine <=> ADP + Orthophosphate + gamma-L-Glutamyl-L-cysteine (R00894, EC 6.3.2.2). Catalysed by glutamate---cysteine ligase: gshA (AB3G31_16265), gshA (AB3G31_20260).
trans,trans-Farnesyl diphosphate <=> di-trans,poly-cis-Undecaprenyl diphosphate. trans,trans-Farnesyl diphosphate + 8 Isopentenyl diphosphate <=> di-trans,poly-cis-Undecaprenyl diphosphate + 8 Diphosphate (R06447, EC 2.5.1.31). Catalysed by undecaprenyl diphosphate synthase: uppS (AB3G31_05165).
trans,trans-Farnesyl diphosphate <=> all-trans-Octaprenyl diphosphate. trans,trans-Farnesyl diphosphate + 5 Isopentenyl diphosphate <=> all-trans-Octaprenyl diphosphate + 5 Diphosphate (R09248, EC 2.5.1.90). Catalysed by octaprenyl-diphosphate synthase: AB3G31_16580.
S-Farnesyl protein <=> Protein C-terminal S-farnesyl-L-cysteine. S-Farnesyl protein + H2O <=> Protein C-terminal S-farnesyl-L-cysteine + Peptide (R09845, EC 3.4.24.84). Catalysed by STE24 endopeptidase: AB3G31_07535.
